Glycolysis/Gluconeogenesis in an organism or community that the file does not name
Subsystem of iJL208 with inactive CHTNDAe (jclachance/iJL208), a genome-scale metabolic model of an organism or community that the file does not name. It holds 12 reactions and 15 genes.

1. dihydroxyacetone kinase, EC 2.7.1.29
   ATP + Dihydroxyacetone => ADP + Dihydroxyacetone phosphate + H+  (cytosol)
   Genes: Mfl229 Closed in the default model.

2. fructose-bisphosphate aldolase, EC 4.1.2.13
   D-Fructose 1,6-bisphosphate <=> Dihydroxyacetone phosphate + Glyceraldehyde 3-phosphate  (cytosol)
   Genes: Mfl644

3. triose-phosphate isomerase, EC 5.3.1.1
   Dihydroxyacetone phosphate <=> Glyceraldehyde 3-phosphate  (cytosol)
   Genes: tpiA

4. glyceraldehyde-3-phosphate dehydrogenase, EC 1.2.1.12, 1.2.1.59
   Glyceraldehyde 3-phosphate + NAD+ + Phosphate <=> 3-Phospho-D-glyceroyl phosphate + H+ + NADH  (cytosol)
   Genes: Mfl578

5. phosphoglycerate kinase, EC 2.7.2.3
   3-Phospho-D-glycerate + ATP <=> 3-Phospho-D-glyceroyl phosphate + ADP  (cytosol)
   Genes: pgk

6. glyceraldehyde-3-phosphate dehydrogenase (NADP)
   Glyceraldehyde 3-phosphate + H2O + NADP+ <=> 3-Phospho-D-glycerate + 2 H+ + NADPH  (cytosol)
   Genes: putA

7. phosphoglycerate mutase, EC 5.4.2.1, 5.4.2.11, 5.4.2.12
   D-Glycerate 2-phosphate <=> 3-Phospho-D-glycerate  (cytosol)
   Genes: Mfl502

8. enolase, EC 4.2.1.11
   D-Glycerate 2-phosphate <=> H2O + Phosphoenolpyruvate  (cytosol)
   Genes: eno

9. hexokinase (D-glucose:ATP), EC 2.7.1.1, 2.7.1.2
   ATP + D-Glucose => ADP + D-Glucose 6-phosphate + H+  (cytosol)
   Genes: Mfl497

10. glucose-6-phosphate isomerase, EC 5.3.1.9
   D-Glucose 6-phosphate <=> D-Fructose 6-phosphate  (cytosol)
   Genes: pgi

11. phosphofructokinase, EC 2.7.1.11
   ATP + D-Fructose 6-phosphate => ADP + D-Fructose 1,6-bisphosphate + H+  (cytosol)
   Genes: pfkA

12. pyruvate dehydrogenase, EC 1.2.1, 1.2.1.51, 1.2.4.1
   CoA + NAD+ + Pyruvate => Acetyl-CoA + CO2 + NADH  (cytosol)
   Genes: Mfl041 and Mfl042 and (Mfl039 and Mfl040)

Genes: Mfl229, eno, Mfl644, Mfl578, putA, Mfl497, Mfl041, Mfl042, Mfl039, Mfl040, pfkA, pgi, pgk, Mfl502, tpiA